Benzoate degradation in Rhodopseudomonas palustris CGA009
Subsystem of Rhodopseudomonas_palustris_CGA009 (jacksoncomes/CGA009_PHA_Modeling), a genome-scale metabolic model of Rhodopseudomonas palustris CGA009. It holds 28 reactions and 40 genes.

reaction | equation | compartment | EC | gene rule | PMID
benzoate:CoA ligase (AMP-forming) | ATP + Benzoate + CoA -> AMP + Benzoyl-CoA + Diphosphate | cytosol | 6.2.1.25 | (RPA0651) or (RPA0661) or (RPA0669) | -
cyclohexa-1,5-diene-1-carbonyl-CoA:ferredoxin oxidoreductase (aromatizing, ATP-forming) | 2 ATP + Benzoyl-CoA + H + 2 H2O + Reduced ferredoxin -> 2 ADP + Cyclohexa-1,5-dienecarbonyl-CoA + Oxidized ferredoxin + 2 Orthophosphate | cytosol | 1.3.7.8 | RPA0657 and RPA0658 and RPA0659 and RPA0660 | -
4-cresol:acceptor oxidoreductase (methyl-hydroxylating) | 4-Cresol + H2O + 2 Oxidized ferredoxin <-> p-Hydroxybenzaldehyde + 4 H + 2 Reduced ferredoxin | cytosol | 1.17.99.1 | gapfilled | -
benzoyl-CoA:acceptor oxidoreductase | 4-Hydroxybenzoyl-CoA + Reduced ferredoxin <-> Benzoyl-CoA + 2 H + H2O + Oxidized ferredoxin | cytosol | 1.3.7.9 | RPA0670 and RPA0671 and RPA0672 | -
4-hydroxybenzaldehyde:NAD+ oxidoreductase | p-Hydroxybenzaldehyde + H2O + NAD <-> 4-Hydroxybenzoate + 2 H + NADH | cytosol | 1.2.1.28 | (RPA1206) or (RPA2153) | -
4-Hydroxybenzoate:CoA ligase (AMP-forming) | 4-Hydroxybenzoate + ATP + CoA + 4 H -> 4-Hydroxybenzoyl-CoA + AMP + Diphosphate | cytosol | 6.2.1.27 | RPA0669 and RPA4234 and RPA0673 | -
4-Hydroxybenzoyl-CoA hydrolase | 4-Hydroxybenzoyl-CoA + H2O -> 4-Hydroxybenzoate + CoA + 5 H | cytosol | 3.1.2.23 | RPA1788 | -
4-hydroxybenzoate,NADPH:oxygen oxidoreductase (3-hydroxylating) | 4-Hydroxybenzoate + H + NADPH + Oxygen <-> 3,4-Dihydroxybenzoate + H2O + NADP | cytosol | 1.14.13.2 | RPA1781 | -
protocatechuate:oxygen 4,5-oxidoreductase (decyclizing) | 3,4-Dihydroxybenzoate + Oxygen -> 4-Carboxy-2-hydroxymuconate semialdehyde + H | cytosol | 1.13.11.8 | (RPA1006 and RPA1007) or (RPA4701 and RPA4703) | -
2-Hydroxy-2-hydropyrone-4,6-dicarboxylate lyase (decyclizing) | 4-Carboxy-2-hydroxymuconate semialdehyde <-> 2-Hydroxy-2-hydropyrone-4,6-dicarboxylate | cytosol | - | - | -
2-hydroxy-2-hydropyrone-4,6-dicarboxylate:NAD+ 6-oxidoreductase | 2-Hydroxy-2-hydropyrone-4,6-dicarboxylate + NAD -> 2-Pyrone-4,6-dicarboxylate + H + NADH | cytosol | 1.1.1.312 | RPA4703 | -
2-pyrone-4,6-dicarboxylate lactonohydrolase | 2-Pyrone-4,6-dicarboxylate + H2O -> 4-Carboxy-2-hydroxyhexa-2,4-dienedioate + H | cytosol | 3.1.1.57 | RPA4700 | -
4-oxalomesaconate keto---enol-isomerase | 4-Carboxy-2-hydroxyhexa-2,4-dienedioate <-> 2-Hydroxy-4-carboxyhexa-2,4-dienedioate | cytosol | 5.3.2.8 | RPA4696 | -
2-hydroxy-4-oxobutane-1,2,4-tricarboxylate 2,3-hydro-lyase | 2-Hydroxy-4-carboxyhexa-2,4-dienedioate + H2O -> 4-Carboxy-4-hydroxy-2-oxoadipate | cytosol | 4.2.1.83 | RPA4697 | -
4-carboxy-4-hydroxy-2-oxoadipate oxaloacetate-lyase (pyruvate-forming) | 4-Carboxy-4-hydroxy-2-oxoadipate -> Oxaloacetate + Pyruvate | cytosol | 4.1.3.17 | RPA4698 | -
4-hydroxy-benzyl-alcohol dehydrogenase | 4-Hydroxybenzylalcohol + NAD <-> p-Hydroxybenzaldehyde + H + NADH | cytosol | - | gapfilled | -
cyclohex-1-ene-1-carbonyl-CoA:electron transfer flavoprotein oxidoreductase | Cyclohexa-1,5-dienecarbonyl-CoA + 2 H -> Cyclohex-1-ene-1-carboxyl-CoA | cytosol | 1.3.8.10 | RPA0652 | -
rxn03879 | Cyclohex-1-ene-1-carboxyl-CoA + H2O -> 2-Hydroxycyclohexane-1-carboxyl-CoA | cytosol | 4.2.1.- | RPA0650 | -
rxn03864 | 2-Hydroxycyclohexane-1-carboxyl-CoA + NAD -> 2-Oxocyclohexane-1-carbonyl-CoA + H + NADH | cytosol | 1.1.1.- | RPA0654 | -
rxn03871 | 2-Oxocyclohexane-1-carbonyl-CoA + H2O -> H + Pimeloyl-CoA | cytosol | 3.1.2.- | RPA0653 | -
pimeloyl-CoA:NAD+ oxidoreductase | NAD + Pimeloyl-CoA -> 6-Carboxyhex-2-enoyl-CoA + H + NADH | cytosol | 1.3.1.62 | RPA3713 and RPA3714 | -
dicarboxylate enoyl-coa hydratase (c7:0) | 6-Carboxyhex-2-enoyl-CoA + H2O -> 3-Hydroxypimelyl-CoA | cytosol | 4.2.1.- | (RPA0818) or (RPA3717) | -
3-hydroxypimeloyl-CoA:NAD+ oxidoreductase | 3-Hydroxypimelyl-CoA + NAD -> H + 3-Ketopimelyl-CoA + NADH | cytosol | 1.1.1.35 | (RPA0818) or (RPA3717) | -
dicarboxylate 3oxoacyl-coa thiolase (c7:0) | CoA + 3-Ketopimelyl-CoA -> Acetyl-CoA + Glutaryl-CoA | cytosol | 2.3.1.16 | (RPA0531) or (RPA3715) | -
Succinyl-CoAacetyl-CoA C-acyltransferase | Acetyl-CoA + Succinyl-CoA <-> 3-Oxoadipyl-CoA + CoA | cytosol | 2.3.1.174 | RPA0513 | -
glutaryl-CoA:(acceptor) 2,3-oxidoreductase (non-decarboxylating) | FAD + Glutaryl-CoA -> FADH2 + Glutaconyl-1-CoA | cytosol | 1.3.99.7 | (RPA1614) or (RPA2305) | -
6-Carboxyhyxanoate:CoA ligase (AMP-forming) | ATP + CoA + H + Pimelate -> AMP + Pimeloyl-CoA + Diphosphate | cytosol | 6.2.1.14 | RPA3716 | -
4-Carboxymuconolactone carboxy-lyase | 2-Carboxy-2,5-dihydro-5-oxofuran-2-acetate + H -> 2-Oxo-2,3-dihydrofuran-5-acetate + CO2 | cytosol | 4.1.1.44 | RPA4740 | -